MetaCyc:thiamine diphosphate biosynthesis IV (eukaryotes) in Arabidopsis thaliana
Subsystem of Model Exported from COBRA Toolbox (emilpaulitz/PCM), a genome-scale metabolic model of Arabidopsis thaliana. It holds 4 reactions and 2 genes.

reaction | equation | compartment | EC | gene rule | PMID
R10712: 2-methyl-4-amino-5-hydroxymethylpyrimidine-diphosphate:2-(2-carboxy-4-methylthiazol-5-yl)ethyl phosphate 2-methyl-4-aminopyrimidine-5-methenyltransferase | 4-Amino-5-hydroxymethyl-2-methylpyrimidine diphosphate + 2-(2-Carboxy-4-methylthiazol-5-yl)ethyl phosphate <-> CO2, carbon dioxide + Diphosphate, Pyrophosphate + H+, proton + Thiamin monophosphate | chloroplast | 2.5.1.3 | TH1 [At1g22940] | -
R03223: 2-methyl-4-amino-5-hydroxymethylpyrimidine-diphosphate:4-methyl-5-(2-phosphoethyl)-thiazole 2-methyl-4-aminopyridine-5-methenyltransferase | H+, proton + 4-Amino-5-hydroxymethyl-2-methylpyrimidine diphosphate + 4-Methyl-5-(2-phosphooxyethyl)thiazole -> Diphosphate, Pyrophosphate + Thiamin monophosphate | chloroplast | 2.5.1.3 | TH1 [At1g22940] | -
R02135: thiamin monophosphate phosphohydrolase | H2O, water + Thiamin monophosphate -> Orthophosphate + Thiamine | chloroplast | 3.1.3.1, 3.1.3.100, 3.1.3.2 | - | -
R00619: ATP:thiamine diphosphotransferase | Adenosine 5-triphosphate + Thiamine -> Adenosine 5-monophosphate + ThPP, Thiamine pyrophosphate + H+, proton | chloroplast | 2.7.6.2 | GRMZM2G031461_T01.CDS | -

Genes: TH1, GRMZM2G031461_T01.CDS